One subsystem of GCA_030296915.1 (dienerlab/2026_strain_course), a genome-scale metabolic model of an organism or community that the file does not name: 7 reactions and 2 genes.

1. GTP 7,8-8,9-dihydrolase, EC 3.5.4.16
   H2O + GTP → 2 H+ + Formate + 7,8-Dihydroneopterin 3'-triphosphate  (cytosol)
   Genes: AP028031_1_1014
   KEGG R00424; MetaNetX MNXR100453

2. formamidopyrimidine nucleoside triphosphate amidohydrolase, EC 3.5.4.16
   H2O + Formamidopyrimidine nucleoside triphosphate ⇌ H+ + Formate + 2,5-Diaminopyrimidine nucleoside triphosphate  (cytosol)
   Genes: AP028031_1_1014
   MetaNetX MNXR105382

3. 2,5-Diaminopyrimidine nucleoside triphosphate mutase, EC 3.5.4.16
   2,5-Diaminopyrimidine nucleoside triphosphate ⇌ 2,5-Diamino-6-(5'-triphosphoryl-3',4'-trihydroxy-2'-oxopentyl)- amino-4-oxopyrimidine  (cytosol)
   Genes: AP028031_1_1014
   KEGG R05048; MetaNetX MNXR105383

4. 2-Amino-4-hydroxy-6-(erythro-1,2,3-trihydroxypropyl) dihydropteridine triphosphate hydrolase, EC 3.5.4.16
   2,5-Diamino-6-(5'-triphosphoryl-3',4'-trihydroxy-2'-oxopentyl)- amino-4-oxopyrimidine → H2O + 7,8-Dihydroneopterin 3'-triphosphate  (cytosol)
   Genes: AP028031_1_1014
   KEGG R04639; MetaNetX MNXR105370

5. GTP 8,9-hydrolase, EC 3.5.4.16
   H2O + GTP → H+ + Formamidopyrimidine nucleoside triphosphate  (cytosol)
   Genes: AP028031_1_1014
   MetaNetX MNXR105308

6. ATP:2-amino-4-hydroxy-6-hydroxymethyl-7,8-dihydropteridine 6'-pyrophosphotransferase, EC 2.7.6.3
   ATP + 6-hydroxymethyl dihydropterin → H+ + AMP + 2-Amino-4-hydroxy-6-hydroxymethyl-7-8-dihydropteridinediphosphate  (cytosol)
   Genes: AP028031_1_1675
   KEGG R03503; MetaNetX MNXR100694

7. 2-amino-4-hydroxy-6-hydroxymethyldihydropteridine diphosphokinase, EC 2.7.6.3
   ATP + 2-amino-6-[1-hydroxyethyl]-7-methyl-7,8-dihydropterin → 2 H+ + AMP + [1-(2-amino-7-methyl-4-oxo-7,8-dihydro-3H-pteridin-6-yl)]ethyl diphosphate  (cytosol)
   Genes: AP028031_1_1675

Subsystem: 6-hydroxymethyl-dihydropterin diphosphate biosynthesis IV (Plasmodium)